One subsystem of EMBL GEMs Lactobacillus amylolyticus L6, a genome-scale metabolic model of Lactobacillus amylolyticus L6: 3 reactions and 2 genes.
The model file names no subsystems; reactions are grouped by the subsystem or pathway that their identifiers have in BiGG, VMH, KEGG or MetaCyc, so a group may be only a fragment of its pathway.

reaction | equation | compartment | EC | gene rule | PMID
Methionine adenosyltransferase | ATP + H2O + L-Methionine → S-Adenosyl-L-methionine + Phosphate + Diphosphate | cytosol | 2.5.1.6 | WP_080881205.1 | -
Cytosine 5 methyltransferase | S-Adenosyl-L-methionine + Cytosine ⇌ S-Adenosyl-L-homocysteine + H+ + 5-Methylcytosine | cytosol | 2.1.1.37 | - | -
S-adenosylhomocysteine nucleosidase | S-Adenosyl-L-homocysteine + H2O → Adenine + S-Ribosyl-L-homocysteine | cytosol | 3.2.2.9 | WP_006351427.1 | -

Genes: WP_006351427.1, WP_080881205.1

Subsystem: Methionine Metabolism